# De Novo Triacylglycerol Biosynthesis TG(i-21:0/13:0/i-17:0) (SMP0040789, PW041693)

Organism: Homo sapiens
Category: Metabolite Pathway / Metabolic

## Description
A triglyceride (TG, triacylglycerol, TAG, or triacylglyceride) is an ester derived from glycerol and three fatty acids. Triglycerides are the main constituents of body fat in humans and other animals, as well as vegetable fat. They are also present in the blood to enable the bidirectional transference of adipose fat and blood glucose from the liver, and are a major component of human skin oils. (Wikipedia) De novo biosynthesis of triglycerides is also known as the phosphatidic acid pathway, and it is mainly associated with the liver and adipose tissue. All membrane-localized enzymes are coloured dark green in the image. First, dihydroxyacetone phosphate (or glycerone phosphate) from glycolysis is used by the cytosolic enzyme glycerol-3-phosphate dehydrogenase [NAD(+)] to synthesize sn-glycerol 3-phosphate. Second, the mitochondrial outer membrane enzyme glycerol-3-phosphate acyltransferase esterifies an acyl-group to the sn-1 position of sn-glycerol 3-phosphate to form 1-acyl-sn-glycerol 3-phosphate (lysophosphatidic acid or LPA). The next three steps are localized to the endoplasmic reticulum membrane. The enzyme 1-acyl-sn-glycerol-3-phosphate acyltransferase converts LPA into phosphatidic acid (1,2-diacyl-sn-glycerol 3-phosphate) by esterifying an acyl-group to the sn-2 position of the glycerol backbone. Next, magnesium-dependent phosphatidate phosphatase catalyzes the conversion of phosphatidic acid into diacylglycerol. Last, the enzyme diacylglycerol O-acyltransferase synthesizes triacylglycerol from diacylglycerol and a fatty acyl-CoA.

## Reactions and transport
1. NADH + Dihydroxyacetone phosphate + Hydrogen Ion => NAD + Glycerol 3-phosphate; catalyst: Glycerol-3-phosphate dehydrogenase [NAD(+)], cytoplasmic (GPD1)
2. Isoheneicosanoyl-CoA + Glycerol 3-phosphate => Coenzyme A + LPA(i-21:0/0:0); catalyst: Glycerol-3-phosphate acyltransferase 1, mitochondrial (GPAM)
3. LPA(i-21:0/0:0) + Tridecanoyl-CoA => Coenzyme A + PA(i-21:0/13:0); catalyst: 1-acyl-sn-glycerol-3-phosphate acyltransferase alpha (AGPAT1)
4. Water + PA(i-21:0/13:0) => DG(i-21:0/13:0/0:0) + Phosphate; catalyst: Phosphatidate phosphatase LPIN1 (LPIN1)
5. DG(i-21:0/13:0/0:0) + Isoheptadecanoyl-CoA => Coenzyme A + TG(i-21:0/13:0/i-17:0); catalyst: Diacylglycerol O-acyltransferase 1 (DGAT1)

## Linked pathways
Glycolysis via Dihydroxyacetone phosphate

## Proteins
Glycerol-3-phosphate acyltransferase 1, mitochondrial (GPAM, Q9HCL2); Glycerol-3-phosphate dehydrogenase [NAD(+)], cytoplasmic (GPD1, P21695); 1-acyl-sn-glycerol-3-phosphate acyltransferase alpha (AGPAT1, Q99943); Diacylglycerol O-acyltransferase 1 (DGAT1, O75907); Phosphatidate phosphatase LPIN1 (LPIN1, Q14693)

## Metabolites
Coenzyme A; DG(i-21:0/13:0/0:0); Dihydroxyacetone phosphate; Glycerol 3-phosphate; Hydrogen Ion; Isoheneicosanoyl-CoA; Isoheptadecanoyl-CoA; LPA(i-21:0/0:0); NAD; NADH; PA(i-21:0/13:0); Phosphate; TG(i-21:0/13:0/i-17:0); Tridecanoyl-CoA; Water

## References
PMID 18238778, PMID 21873652, PMID 16214399, PMID 8944226, PMID 24549054, PMID 7772607, PMID 14702039, PMID 17974005